# Polyketide sugar unit biosynthesis - Zymomonas mobilis subsp. mobilis ATCC 10988
KEGG pathway zmm00523
Organism: Zymomonas mobilis subsp. mobilis ATCC 10988 (Prokaryotes > Bacteria > Alphaproteobacteria > Zymomonas)
Projected from a reference pathway through KEGG orthologs, so not all of it need apply to this organism.
Class: Metabolism > Metabolism of terpenoids and polyketides

dTDP-L-Rha biosynthesis, Glc-1P => dTDP-L-Rha (module M00793, complete in this genome)
(1) D-Glucose 1-phosphate => dTDP-glucose. dTTP + D-Glucose 1-phosphate <=> Diphosphate + dTDP-glucose (R02328, EC 2.7.7.24). Catalysed by glucose-1-phosphate thymidylyltransferase: Zmob_1658.
(2) dTDP-glucose => dTDP-4-oxo-6-deoxy-D-glucose. dTDP-glucose <=> dTDP-4-oxo-6-deoxy-D-glucose + H2O (R06513, EC 4.2.1.46). Catalysed by dTDP-glucose 4,6-dehydratase: Zmob_1659.
(3) dTDP-4-oxo-6-deoxy-D-glucose <=> dTDP-4-dehydro-beta-L-rhamnose (R06514, EC 5.1.3.13). Catalysed by dTDP-4-dehydrorhamnose 3,5-epimerase: Zmob_1657.
(4) dTDP-4-dehydro-beta-L-rhamnose => dTDP-L-rhamnose. dTDP-L-rhamnose + NADP+ <=> dTDP-4-dehydro-beta-L-rhamnose + NADPH + H+ (R02777, EC 1.1.1.133). Catalysed by dTDP-4-dehydrorhamnose reductase: Zmob_1656.

Modules complete in this genome
  dTDP-L-Rha biosynthesis, Glc-1P => dTDP-L-Rha (M00793)
